Fatty acid biosynthesis in Lacticaseibacillus rhamnosus
Subsystem of Lactobacillus rhamnosus strain Lrh43 (Tjmoutinho/Lactobacillus), a genome-scale metabolic model of Lacticaseibacillus rhamnosus. It holds 12 reactions and 6 genes.
The model file names no subsystems; reactions are grouped by the subsystem or pathway that their identifiers have in BiGG, VMH, KEGG or MetaCyc, so a group may be only a fragment of its pathway.

1. [Acyl-carrier-protein] acetyltransferase
   CoA + H+ + hexadecanoyl-acp <-> Palmitoyl-CoA + ACP  (cytosol)
   Genes: 47715_._175_._peg_._1550 or 47715_._175_._peg_._2261

2. Malonyl-CoA:[acyl-carrier-protein] S-malonyltransferase, EC 2.3.1.39, 2.3.1.85, 2.3.1.86
   H+ + Malonyl-CoA + ACP <-> CoA + Malonyl-acyl-carrierprotein-  (cytosol)
   Genes: 47715_._175_._peg_._1550 or 47715_._175_._peg_._2261

3. butyryl-[acyl-carrier protein]:malonyl-[acyl-carrier-protein] C-acyltransferase (decarboxylating), EC 2.3.1.179, 2.3.1.180, 2.3.1.41
   Butyryl-ACP + Malonyl-acyl-carrierprotein- -> CO2 + 3-Oxohexanoyl-[acp] + ACP  (cytosol)
   Genes: 47715_._175_._peg_._1552 and 47715_._175_._peg_._2252

4. acetyl-CoA:[acyl-carrier-protein] S-acetyltransferase, EC 2.3.1.179, 2.3.1.180, 2.3.1.38
   Acetyl-CoA + ACP <-> CoA + Acetyl-ACP  (cytosol)
   Genes: 47715_._175_._peg_._1552 and 47715_._175_._peg_._2252

5. Acyl-[acyl-carrier-protein]:malonyl-[acyl-carrier-protein] C-acyltransferase (decarboxylating), EC 2.3.1.179, 2.3.1.180, 2.3.1.41
   Malonyl-acyl-carrierprotein- + Acetyl-ACP -> CO2 + Acetoacetyl-ACP + ACP  (cytosol)
   Genes: 47715_._175_._peg_._1552 and 47715_._175_._peg_._2252

6. hexanoyl-[acyl-carrier protein]:malonyl-[acyl-carrier-protein] C-acyltransferase (decarboxylating), EC 2.3.1.179, 2.3.1.180, 2.3.1.41
   H+ + Hexanoyl-ACP + Malonyl-acyl-carrierprotein- -> CO2 + 3-oxooctanoyl-acp + ACP  (cytosol)
   Genes: 47715_._175_._peg_._1552 and 47715_._175_._peg_._2252

7. Decanoyl-[acyl-carrier protein]:malonyl-[acyl-carrier-protein] C-acyltransferase (decarboxylating), EC 2.3.1.179, 2.3.1.180, 2.3.1.41
   Decanoyl-ACP + Malonyl-acyl-carrierprotein- -> CO2 + 3-oxododecanoyl-acp + ACP  (cytosol)
   Genes: 47715_._175_._peg_._1552 and 47715_._175_._peg_._2252

8. dodecanoyl-[acyl-carrier-protein]:malonyl-[acyl-carrier-protein] C-acyltransferase (decarboxylating), EC 2.3.1.179, 2.3.1.180, 2.3.1.41
   Dodecanoyl-ACP + Malonyl-acyl-carrierprotein- -> CO2 + 3-oxotetradecanoyl-acp + ACP  (cytosol)
   Genes: 47715_._175_._peg_._1552 and 47715_._175_._peg_._2252

9. Tetradecanoyl-[acyl-carrier protein]:malonyl-[acyl-carrier-protein] C-acyltransferase (decarboxylating), EC 2.3.1.179, 2.3.1.180, 2.3.1.41
   Myristoyl-ACP + Malonyl-acyl-carrierprotein- -> CO2 + 3-oxohexadecanoyl-acp + ACP  (cytosol)
   Genes: 47715_._175_._peg_._1552 and 47715_._175_._peg_._2252

10. Octanoyl-[acyl-carrier protein]:malonyl-[acyl-carrier-protein] C-acyltransferase (decarboxylating), EC 2.3.1.179, 2.3.1.180, 2.3.1.41
   Octanoyl-ACP + Malonyl-acyl-carrierprotein- -> CO2 + 3-oxodecanoyl-acp + ACP  (cytosol)
   Genes: 47715_._175_._peg_._1552 and 47715_._175_._peg_._2252

11. Palmitate:CoA ligase (AMP-forming), EC 6.2.1.3
   ATP + CoA + Palmitate -> PPi + AMP + H+ + Palmitoyl-CoA  (cytosol)
   Genes: 47715_._175_._peg_._2234

12. Acetyl-CoA:carbon-dioxide ligase (ADP-forming), EC 6.4.1.2
   ATP + Acetyl-CoA + H2CO3 <-> ADP + Phosphate + H+ + Malonyl-CoA  (cytosol)
   Genes: 47715_._175_._peg_._1706

Genes: 47715_._175_._peg_._1552, 47715_._175_._peg_._2252, 47715_._175_._peg_._1550, 47715_._175_._peg_._2261, 47715_._175_._peg_._2234, 47715_._175_._peg_._1706